Cell wall biosynthesis in Bacillus cereus BAG5X12 1
Subsystem of AGORA2 Bacillus cereus BAG5X12 1, a genome-scale metabolic model of Bacillus cereus BAG5X12 1, version 2.01. It holds 80 reactions and 66 genes.

1. dTDP-4-amino-4,6-dideoxy-D-glucose ammonia-lyase(dTDP-3-oxo-4,6-dideoxy-D-glucose-forming) (ADDGAL)
   dTDP-4-amino-4,6-dideoxy-D-galactose <-> dTDP-3-oxo-4,6-dideoxy-D-glucose + Ammonium  (cytosol)
   Genes: WP_000960330.1 or IEG_RS19755

2. R07384 (CDPEAS)
   CMP + 2 proton + Plasmenylethanolamine <-> 1-Alkenyl-2-acylglycerol + CDP-ethanolamine(1-)  (cytosol)
   Genes: WP_000893060.1 or IEG_RS05275
   MetaNetX MNXR17268

3. Plasmenylethanolamine ethanolamine phosphohydrolase (PLASMETHAPH)
   Water + Plasmenylethanolamine <-> 1-Alkenyl-2-acylglycerol + O-phosphonatoethanaminium(1-)  (cytosol)
   Genes: WP_000730997.1
   MetaNetX MNXR17265

4. CDP-glycerol polyglycerophosphate glycerophosphotransferase (CDPGLYCGPT)
   N-Acetyl-beta-D-mannosaminyl-1,4-N-acetyl-D- glucosaminyldiphosphoundecaprenol + 45 CDPglycerol <-> 45 CMP + 45 proton + Prenol-45n teichoic acid  (cytosol)
   MetaNetX MNXR28650

5. D-alanine-polyphosphoribitol ligase (ALAPGPL)
   45 D-alanine + 45 ATP + Prenol-45n teichoic acid -> 45 AMP + 45 Water + 45 Diphosphate + Prenol-45n teichoic acid-alanine substituted  (cytosol)
   Genes: (IEG_RS17420 or IEG_RS10420) and IEG_RS17405 and (IEG_RS26065 or IEG_RS17410) and (IEG_RS26070 or IEG_RS17415 or WP_000807310.1 or WP_000807320.1)
   MetaNetX MNXR28649

6. Teichoic acid D-alanine substituted export (TECAAE)
   Peptidoglycan polymer (n-1 subunits) + Prenol-45n teichoic acid-alanine substituted <-> glycerol teichoic acid (n=45), linked, D-ala substituted + Undecaprenyl phosphate  (cytosol)
   MetaNetX MNXR28654

7. UDP-N-acetylglucosamine:undecaprenylphosphate N-acetylglucosamine -1-phosphate transferase (ACGAMT), EC 2.7.8.33
   UDP-N-acetyl-alpha-D-glucosamine(2-) + Undecaprenyl phosphate -> UMP + Undecaprenyl diphospho N-acetyl-glucosamine  (cytosol)
   Genes: IEG_RS24175
   MetaNetX MNXR81467

8. Minor teichoic acid synthesis (n=30) (TECA4S)
   Water + 30 UDP-N-acetyl-D-galactosamine(2-) + 30 UDPglucose <-> minor teichoic acid (acetylgalactosamine glucose phosphate, n=30) + 30 UDP + 30 UMP  (cytosol)
   MetaNetX MNXR84311

9. teichuronic acid n=45 unlinked GalNAc-GlcA repeated (TEICH45)
   45 UDP-N-acetyl-D-galactosamine(2-) + 45 UDP-D-glucuronate <-> 45 proton + teichuronic acid (GlcA + GalNac, 45 repeating unit) + 45 UDP + 45 UMP  (cytosol)
   Genes: IEG_RS16315 and unknown genes and IEG_RS16320 and unknown gene
   MetaNetX MNXR67395

10. phospho-N-acetylmuramoyl-pentapeptide-transferase (gamma-glutamate) (PAPPT2), EC 2.7.8.13
   UDP-N-acetylmuramoyl-L-alanyl-gamma-D-glutamyl-L-lysyl-D-alanyl-D-alanine + Undecaprenyl phosphate -> Undecaprenyl-diphospho-N-acetylmuramoyl-L-alanyl-gamma-D-glutamyl-L-lysyl-D-alanyl-D-alanine + UMP  (cytosol)
   Genes: IEG_RS05275 or WP_000893060.1
   MetaNetX MNXR55822

11. UDP-N-acetylglucosamine-N-acetylmuramyl-(pentapeptide)pyrophosphoryl-undecaprenol N-acetylglucosamine transferase (UAGPT2), EC 2.4.1.227
   Undecaprenyl-diphospho-N-acetylmuramoyl-L-alanyl-gamma-D-glutamyl-L-lysyl-D-alanyl-D-alanine + UDP-N-acetyl-alpha-D-glucosamine(2-) -> proton + Undecaprenyl-diphospho-N-acetylmuramoyl-(N-acetylglucosamine)-L-alanyl-gamma-D-glutamyl-L-lysyl-D-alanyl-D-alanine + UDP  (cytosol)
   Genes: WP_021728036.1 or WP_000047556.1 or WP_000724777.1 or IEG_RS03540 or IEG_RS05290 or IEG_RS06100
   MetaNetX MNXR55984

12. glutamine synthetase (uaaGgla) (GLNSP2), EC 6.3.1.2
   ATP + Ammonium + Undecaprenyl-diphospho-N-acetylmuramoyl-(N-acetylglucosamine)-L-alanyl-gamma-D-glutamyl-L-lysyl-D-alanyl-D-alanine -> ADP + proton + hydrogenphosphate + Undecaprenyl-diphospho-N-acetylmuramoyl-(N-acetylglucosamine)-L-alanyl-D-isoglutaminyl-L-lysyl-D-alanyl-D-alanine  (cytosol)
   Genes: IEG_RS06315
   MetaNetX MNXR83020

13. phospho-N-acetylmuramoyl-pentapeptide-transferase (meso-2,6-diaminopimelate) (PAPPT3), EC 2.7.8.13
   Undecaprenyl phosphate + UDP-N-acetylmuramoyl-L-alanyl-D-glutamyl-meso-2,6-diaminopimeloyl-D-alanyl-D-alanine -> Undecaprenyl-diphospho-N-acetylmuramoyl-L-alanyl-D-glutamyl-meso-2,6-diaminopimeloyl-D-alanyl-D-alanine + UMP  (cytosol)
   Genes: IEG_RS05275 or WP_000893060.1
   MetaNetX MNXR4101

14. UDP-N-acetylglucosamine-N-acetylmuramyl-(pentapeptide)pyrophosphoryl-undecaprenol N-acetylglucosamine transferase (UAGPT3), EC 2.4.1.227
   UDP-N-acetyl-alpha-D-glucosamine(2-) + Undecaprenyl-diphospho-N-acetylmuramoyl-L-alanyl-D-glutamyl-meso-2,6-diaminopimeloyl-D-alanyl-D-alanine -> proton + Undecaprenyl-diphospho-N-acetylmuramoyl-(N-acetylglucosamine)-L-ala-D-glu-meso-2,6-diaminopimeloyl-D-ala-D-ala + UDP  (cytosol)
   Genes: WP_000047556.1 or WP_000724777.1 or IEG_RS03540 or IEG_RS05290 or IEG_RS06100 or WP_021728036.1
   MetaNetX MNXR55985

15. glutamine synthetase (uaagmda) (GLNSP3), EC 6.3.1.2
   ATP + Ammonium + Undecaprenyl-diphospho-N-acetylmuramoyl-(N-acetylglucosamine)-L-ala-D-glu-meso-2,6-diaminopimeloyl-D-ala-D-ala -> ADP + proton + hydrogenphosphate + Undecaprenyl-diphospho-N-acetylmuramoyl-(N-acetylglucosamine)-L-alanyl-D-glutaminyl-meso-2,6-diaminopimeloyl-D-alanyl-D-alanine  (cytosol)
   Genes: IEG_RS06315
   MetaNetX MNXR83021

16. Peptidoglycan subunit synthesis (PEPGLY)
   Peptidoglycan polymer (n-1 subunits) + proton + Undecaprenyl-diphospho-N-acetylmuramoyl-(N-acetylglucosamine)-L-ala-D-glu-meso-2,6-diaminopimeloyl-D-ala-D-ala -> Peptidoglycan polymer (n subunits) + Carbon dioxide + Undecaprenyl diphosphate  (cytosol)
   Genes: IEG_RS16980 or IEG_RS25050 or IEG_RS16505 or IEG_RS18860 or IEG_RS28635
   MetaNetX MNXR67415

17. undecaprenyl-diphosphatase (UDCPDP), EC 3.6.1.27
   Water + Undecaprenyl diphosphate -> proton + hydrogenphosphate + Undecaprenyl phosphate  (cytosol)
   Genes: IEG_RS26805 or WP_000796256.1 or IEG_RS20870 or IEG_RS11125 or WP_001279960.1 or WP_001110118.1 or IEG_RS17345
   MetaNetX MNXR55989

18. Teichoic acid glucose substituted export (TECAGE)
   Peptidoglycan polymer (n-1 subunits) + Prenol-45n teichoic acid-glucose substituted <-> glycerol teichoic acid (n=45), linked, glucose substituted + Undecaprenyl phosphate  (cytosol)
   MetaNetX MNXR28653

19. Teichoic acid unsubstituted export (TECAUE)
   Peptidoglycan polymer (n-1 subunits) + Prenol-45n teichoic acid <-> glycerol teichoic acid (n=45), linked, unsubstituted + Undecaprenyl phosphate  (cytosol)
   MetaNetX MNXR28652

20. Polyglycerol-phosphate alpha-glucosyltransferase (PGPGT)
   Prenol-45n teichoic acid + 45 UDPglucose <-> 45 proton + Prenol-45n teichoic acid-glucose substituted + 45 UDP  (cytosol)
   Genes: IEG_RS25275
   MetaNetX MNXR80491

21. Ethanolamine ammonia-lyase (ETHAAL), EC 4.3.1.7
   Ethanolamine -> Acetaldehyde + Ammonium  (cytosol)
   Genes: WP_000625682.1 or IEG_RS22680
   Rhea 15316; KEGG R00749; MetaNetX MNXR97968

22. glucosamine-1-phosphate N-acetyltransferase (G1PACT), EC 2.3.1.157
   Acetyl-CoA + D-Glucosamine 1-phosphate -> N-Acetyl-D-glucosamine 1-phosphate + Coenzyme A + proton  (cytosol)
   Genes: 1053190.3.39_5_4.peg
   MetaNetX MNXR2417

23. glutamine synthetase (uaaAgld) (GLNSP1), EC 6.3.1.2
   ATP + Ammonium + Undecaprenyl-diphospho-N-acetylmuramoyl-(N-acetylglucosamine)-L-alanyl-D-glutamyl-L-lysyl-D-alanyl-D-alanine -> ADP + proton + hydrogenphosphate + Undecaprenyl-diphospho-N-acetylmuramoyl-(N-acetylglucosamine)-L-alanyl-D-glutaminyl-L-lysyl-D-alanyl-D-alanine  (cytosol)
   Genes: IEG_RS06315
   MetaNetX MNXR83019

24. Hexadecanoyl(palmitoyl)-glycerol-3-phosphate O-acyltransferase (HDG3PACT)
   Glycerol 3-phosphate + fa6coa,Iso-C16:0 CoA Isohexadecanoyl-CoA <-> 1-hexadecanoyl-sn-glycerol 3-phosphate + Coenzyme A  (cytosol)
   Genes: (WP_000610873.1 or WP_000258974.1) or (IEG_RS05570 and IEG_RS06810)
   MetaNetX MNXR80496

25. isoheptadecanoyl-UDP-glucosyltransferase (monoglucosyl) (IHDUDPMG)
   1,2-Diisoheptadecanoyl-sn-glycerol + UDPglucose <-> proton + Monoglucosyl-1,2 diisoheptadecanoylglycerol + UDP  (cytosol)
   Genes: IEG_RS21835
   MetaNetX MNXR80528

26. isoheptadecanoyl-UDP-glucosyltransferase (diglucosyl) (IHDUDPG)
   Monoglucosyl-1,2 diisoheptadecanoylglycerol + UDPglucose <-> Diglucosyl-1,2 diisoheptadecanoylglycerol + proton + UDP  (cytosol)
   Genes: IEG_RS21835
   MetaNetX MNXR80519

27. isoheptadecanoyl-lipoteichoic acid synthesis (n=24), linked, unsubstituted (TECA1SI17), EC 2.7.8.12
   24 CDPglycerol + Diglucosyl-1,2 diisoheptadecanoylglycerol <-> 24 CMP + 24 proton + Isoheptadecanoyllipoteichoic acid (n=24), linked, unsubstituted  (cytosol)
   MetaNetX MNXR28749

28. Isoheptadecanoyl-lipoteichoic acid synthesis n=24 linked glucose substituted (TECA2SI17)
   Isoheptadecanoyllipoteichoic acid (n=24), linked, unsubstituted + 24 UDPglucose <-> 24 proton + Isoheptadecanoyllipoteichoic acid (n=24), linked, glucose substituted + 24 UDP  (cytosol)
   Genes: IEG_RS25275
   MetaNetX MNXR80537

29. Isoheptadecanoyl-lipoteichoic acid synthesis n=24 unlinked D-alanine substituted (TECA3SI17)
   24 D-alanine + 24 ATP + Isoheptadecanoyllipoteichoic acid (n=24), linked, unsubstituted -> 24 AMP + 24 Water + Isoheptadecanoyllipoteichoic acid (n=24), linked, D-alanine substituted + 24 Diphosphate  (cytosol)
   Genes: IEG_RS17420 or IEG_RS10420
   MetaNetX MNXR28776

30. isoheptadecanoyl-lipoteichoic acid synthesis (n=24), linked, N-acetylglucosamine substituted (TECA5SI17), EC 2.7.8.-
   Isoheptadecanoyllipoteichoic acid (n=24), linked, unsubstituted + 24 UDP-N-acetyl-alpha-D-glucosamine(2-) <-> 24 proton + Isoheptadecanoyllipoteichoic acid (n=24), linked, N-acetyl-D-glucosamine + 24 UDP  (cytosol)
   Genes: IEG_RS24175
   MetaNetX MNXR67457

31. isopentadecanoyl-UDP-glucosyltransferase (monoglucosyl) (IPDUDPMG)
   1,2-Diisopentadecanoyl-sn-glycerol + UDPglucose <-> proton + Monoglucosyl-1,2 diisopentadecanoylglycerol + UDP  (cytosol)
   Genes: IEG_RS21835
   MetaNetX MNXR80531

32. isopentadecanoyl-UDP-glucosyltransferase (diglucosyl) (IPDUDPG)
   Monoglucosyl-1,2 diisopentadecanoylglycerol + UDPglucose <-> Diglucosyl-1,2 diisopentadecanoylglycerol + proton + UDP  (cytosol)
   Genes: IEG_RS21835
   MetaNetX MNXR80522

33. isotetradecanoyl-UDP-glucosyltransferase (monoglucosyl) (ITDUDPMG)
   1,2-Diisotetradecanoyl-sn-glycerol + UDPglucose <-> proton + Monoglucosyl-1,2 diisotetradecanoylglycerol + UDP  (cytosol)
   Genes: IEG_RS21835
   MetaNetX MNXR80530

34. isotetradecanoyl-UDP-glucosyltransferase (diglucosyl) (ITDUDPG)
   Monoglucosyl-1,2 diisotetradecanoylglycerol + UDPglucose <-> Diglucosyl-1,2 diisotetradecanoylglycerol + proton + UDP  (cytosol)
   Genes: IEG_RS21835
   MetaNetX MNXR80521

35. isohexadecanoyl-UDP-glucosyltransferase (monoglucosyl) (IXDUDPMG)
   1,2-Diisohexadecanoyl-sn-glycerol + UDPglucose <-> proton + Monoglucosyl-1,2 diisohexadecanoylglycerol + UDP  (cytosol)
   Genes: IEG_RS21835
   MetaNetX MNXR80533

36. isohexadecanoyl-UDP-glucosyltransferase (diglucosyl) (IXDUDPG)
   Monoglucosyl-1,2 diisohexadecanoylglycerol + UDPglucose <-> Diglucosyl-1,2 diisohexadecanoylglycerol + proton + UDP  (cytosol)
   Genes: IEG_RS21835
   MetaNetX MNXR80524

37. Myristoyl-UDP-glucosyltransferase monoglucosyl (MUDPMGT)
   1,2-Diacyl-sn-glycerol (ditetradecanoyl, n-C14:0) + UDPglucose <-> proton + Monoglucosyl-1,2 dimyristoylglycerol + UDP  (cytosol)
   Genes: IEG_RS21835
   MetaNetX MNXR80526

38. Myristoyl-UDP-glucosyltransferase diglucosyl (MUDPDGT)
   Monoglucosyl-1,2 dimyristoylglycerol + UDPglucose <-> Diglucosyl-1,2 dimyristoylglycerol + proton + UDP  (cytosol)
   Genes: IEG_RS21835
   MetaNetX MNXR80517

39. phosphoglucosamine mutase (PGAMT), EC 5.4.2.10
   D-Glucosamine 1-phosphate <-> D-Glucosamine 6-phosphate  (cytosol)
   Genes: 1053190.3.5451_3.peg
   MetaNetX MNXR4183

40. Palmitoyl-UDP-glucosyltransferase monoglucosyl (PUDPMGT)
   1,2-Diacyl-sn-glycerol (dihexadecanoyl, n-C16:0) + UDPglucose <-> proton + Monoglucosyl-1,2 dipalmitoylglycerol + UDP  (cytosol)
   Genes: IEG_RS21835
   MetaNetX MNXR80525

41. Palmitoyl-UDP-glucosyltransferase diglucosyl (PUDPDGT)
   Monoglucosyl-1,2 dipalmitoylglycerol + UDPglucose <-> Diglucosyl-1,2 dipalmitoylglycerol + proton + UDP  (cytosol)
   Genes: IEG_RS21835
   MetaNetX MNXR80516

42. Stearoyl-glycerol-3-phosphate O-acyltransferase (SGAT)
   Glycerol 3-phosphate + Stearoyl-CoA (n-C18:0CoA) -> 1-octadecanoyl-sn-glycerol 3-phosphate + Coenzyme A  (cytosol)
   Genes: (WP_000610873.1 or WP_000258974.1) or (IEG_RS05570 and IEG_RS06810)
   MetaNetX MNXR92341

43. Stearoyl-UDP-glucosyltransferase monoglucosyl (SUDPMGT)
   1,2-Diacyl-sn-glycerol (dioctadecanoyl, n-C18:0) + UDPglucose -> proton + Monoglucosyl-1,2 distearoylglycerol + UDP  (cytosol)
   Genes: IEG_RS21835
   MetaNetX MNXR94335

44. Stearoyl-UDP-glucosyltransferase diglucosyl (SUDPDGT)
   Monoglucosyl-1,2 distearoylglycerol + UDPglucose -> Diglucosyl-1,2 distearoylglycerol + proton + UDP  (cytosol)
   Genes: IEG_RS21835
   MetaNetX MNXR80518

45. stearoyl-lipoteichoic acid synthesis (n=24), linked, unsubstituted (TECA1S180), EC 2.7.8.12
   24 CDPglycerol + Diglucosyl-1,2 distearoylglycerol <-> 24 CMP + 24 proton + Stearoyllipoteichoic acid (n=24), linked, unsubstituted  (cytosol)
   MetaNetX MNXR28748

46. Stearoyl-lipoteichoic acsd synthesis n=24 linked glucose substituted (TECA2S180)
   Stearoyllipoteichoic acid (n=24), linked, unsubstituted + 24 UDPglucose <-> 24 proton + Stearoyllipoteichoic acid (n=24), linked, glucose substituted + 24 UDP  (cytosol)
   Genes: IEG_RS25275
   MetaNetX MNXR80536

47. Stearoyl-lipoteichoic acid synthesis n=24 unlinked D-alanine substituted (TECA3S180)
   24 D-alanine + 24 ATP + Stearoyllipoteichoic acid (n=24), linked, unsubstituted -> 24 AMP + 24 Water + 24 Diphosphate + Stearoyllipoteichoic acid (n=24), linked, D-alanine substituted  (cytosol)
   Genes: IEG_RS10420 or IEG_RS17420
   MetaNetX MNXR28775

48. stearoyl-lipoteichoic acid synthesis (n=24), linked, N-acetylglucosamine substituted (TECA5S180), EC 2.7.8.-
   Stearoyllipoteichoic acid (n=24), linked, unsubstituted + 24 UDP-N-acetyl-alpha-D-glucosamine(2-) <-> 24 proton + Stearoyllipoteichoic acid (n=24), linked, N-acetyl-D-glucosamine + 24 UDP  (cytosol)
   Genes: IEG_RS24175
   MetaNetX MNXR67456

49. Tetradecanoyl-CoA(myristoyl)-glycerol-3-phosphate O-acyltransferase (TDG3PACT)
   Glycerol 3-phosphate + Tetradecanoyl-CoA (n-C14:0CoA) <-> 1-tetradecanoyl-sn-glycerol 3-phosphate + Coenzyme A  (cytosol)
   Genes: (WP_000610873.1 or WP_000258974.1) or (IEG_RS06810 and IEG_RS05570)
   MetaNetX MNXR28660

50. DTDP-4-Dehydrorhamnose 3, 5-Epimerase (TDPDRE), EC 5.1.3.13
   dTDP-4-dehydro-6-deoxy-alpha-D-glucose(2-) -> dTDP-4-dehydro-6-deoxy-L-mannose(2-)  (cytosol)
   Genes: WP_000869398.1 or IEG_RS26395 or IEG_RS18155 or WP_001226089.1
   MetaNetX MNXR74752

51. anteisoheptadecanoyl-lipoteichoic acid synthesis (n=24), linked, unsubstituted (TECA1SAI17), EC 2.7.8.12
   24 CDPglycerol + Diglucosyl-1,2 dianteisoheptadecanoylglycerol <-> Anteisoheptadecanoyllipoteichoic acid (n=24), linked, unsubstituted + 24 CMP + 24 proton  (cytosol)
   MetaNetX MNXR28750

52. Anteisoheptadecanoyl-lipoteichoic acid synthesis n=24 linked glucose substituted (TECA2SAI17)
   Anteisoheptadecanoyllipoteichoic acid (n=24), linked, unsubstituted + 24 UDPglucose <-> Anteisoheptadecanoyllipoteichoic acid (n=24), linked, glucose substituted + 24 proton + 24 UDP  (cytosol)
   Genes: IEG_RS25275
   MetaNetX MNXR80538

53. Anteisoheptadecanoyl-lipoteichoic acid synthesis n=24 unlinked D-alanine substituted (TECA3SAI17)
   Anteisoheptadecanoyllipoteichoic acid (n=24), linked, unsubstituted + 24 D-alanine + 24 ATP -> Anteisoheptadecanoyllipoteichoic acid (n=24), linked, D-alanine substituted + 24 AMP + 24 Water + 24 Diphosphate  (cytosol)
   Genes: IEG_RS17420 or IEG_RS10420
   MetaNetX MNXR28777

54. anteisoheptadecanoyl-lipoteichoic acid synthesis (n=24), linked, N-acetylglucosamine substituted (TECA5SAI17), EC 2.7.8.-
   Anteisoheptadecanoyllipoteichoic acid (n=24), linked, unsubstituted + 24 UDP-N-acetyl-alpha-D-glucosamine(2-) <-> Anteisoheptadecanoyllipoteichoic acid (n=24), linked, N-acetyl-D-glucosamine + 24 proton + 24 UDP  (cytosol)
   Genes: IEG_RS24175
   MetaNetX MNXR67458

55. Myristoyl-lipoteichoic acid synthesis n=24 linked glucose substituted (TECA2S140)
   Myristoyllipoteichoic acid (n=24), linked, unsubstituted + 24 UDPglucose <-> 24 proton + Myristoyllipoteichoic acid (n=24), linked, glucose substituted + 24 UDP  (cytosol)
   Genes: IEG_RS25275
   MetaNetX MNXR80535

56. Palmitoyl-lipoteichoic acid synthesis n=24 linked glucose substituted (TECA2S160)
   Palmitoyllipoteichoic acid (n=24), linked, unsubstituted + 24 UDPglucose <-> 24 proton + Palmitoyllipoteichoic acid (n=24), linked, glucose substituted + 24 UDP  (cytosol)
   Genes: IEG_RS25275
   MetaNetX MNXR80534

57. Anteisopentadecanoyl-lipoteichoic acid synthesis n=24 linked glucose substituted (TECA2SAI15)
   Anteisopentadecanoyllipoteichoic acid (n=24), linked, unsubstituted + 24 UDPglucose <-> Anteisopentadecanoyllipoteichoic acid (n=24), linked, glucose substituted + 24 proton + 24 UDP  (cytosol)
   Genes: IEG_RS25275
   MetaNetX MNXR80541

58. Isotetradecanoyl-lipoteichoic acid synthesis n=24 linked glucose substituted (TECA2SI14)
   Isotetradecanoyllipoteichoic acid (n=24), linked, unsubstituted + 24 UDPglucose <-> 24 proton + Isotetradecanoyllipoteichoic acid (n=24), linked, glucose substituted + 24 UDP  (cytosol)
   Genes: IEG_RS25275
   MetaNetX MNXR80539

59. Isopentadecanoyl-lipoteichoic acid synthesis n=24 linked glucose substituted (TECA2SI15)
   Isopentadecanoyllipoteichoic acid (n=24), linked, unsubstituted + 24 UDPglucose <-> 24 proton + Isopentadecanoyllipoteichoic acid (n=24), linked, glucose substituted + 24 UDP  (cytosol)
   Genes: IEG_RS25275
   MetaNetX MNXR80540

60. Isohexadecanoyl-lipoteichoic acid synthesis n=24 linked glucose substituted (TECA2SI16)
   Isohexadecanoyllipoteichoic acid (n=24), linked, unsubstituted + 24 UDPglucose <-> 24 proton + Isohexadecanoyllipoteichoic acid (n=24), linked, glucose substituted + 24 UDP  (cytosol)
   Genes: IEG_RS25275
   MetaNetX MNXR80542

61. Myristoyl-lipoteichoic acid synthesis n=24 unlinked D-alanine substituted (TECA3S140)
   24 D-alanine + 24 ATP + Myristoyllipoteichoic acid (n=24), linked, unsubstituted -> 24 AMP + 24 Water + Myristoyllipoteichoic acid (n=24), linked, D-alanine substituted + 24 Diphosphate  (cytosol)
   Genes: IEG_RS17420 or IEG_RS10420
   MetaNetX MNXR94336

62. Palmitoyl-lipoteichoic acid synthesis n=24 unlinked D-alanine substituted (TECA3S160)
   24 D-alanine + 24 ATP + Palmitoyllipoteichoic acid (n=24), linked, unsubstituted -> 24 AMP + 24 Water + Palmitoyllipoteichoic acid (n=24), linked, D-alanine substituted + 24 Diphosphate  (cytosol)
   Genes: IEG_RS17420 or IEG_RS10420
   MetaNetX MNXR28773

63. Anteisopentadecanoyl-lipoteichoic acid synthesis n=24 unlinked D-alanine substituted (TECA3SAI15)
   Anteisopentadecanoyllipoteichoic acid (n=24), linked, unsubstituted + 24 D-alanine + 24 ATP -> Anteisopentadecanoyllipoteichoic acid (n=24), linked, D-alanine substituted + 24 AMP + 24 Water + 24 Diphosphate  (cytosol)
   Genes: IEG_RS10420 or IEG_RS17420
   MetaNetX MNXR80543

64. Isotetradecanoyl-lipoteichoic acid synthesis n=24 unlinked D-alanine substituted (TECA3SI14)
   24 D-alanine + 24 ATP + Isotetradecanoyllipoteichoic acid (n=24), linked, unsubstituted -> 24 AMP + 24 Water + Isotetradecanoyllipoteichoic acid (n=24), linked, D-alanine substituted + 24 Diphosphate  (cytosol)
   Genes: IEG_RS10420 or IEG_RS17420
   MetaNetX MNXR28778

65. Isopentadecanoyl-lipoteichoic acid synthesis n=24 unlinked D-alanine substituted (TECA3SI15)
   24 D-alanine + 24 ATP + Isopentadecanoyllipoteichoic acid (n=24), linked, unsubstituted -> 24 AMP + 24 Water + Isopentadecanoyllipoteichoic acid (n=24), linked, D-alanine substituted + 24 Diphosphate  (cytosol)
   Genes: IEG_RS10420 or IEG_RS17420
   MetaNetX MNXR28779

66. Isohexadecanoyl-lipoteichoic acid synthesis n=24 unlinked D-alanine substituted (TECA3SI16)
   24 D-alanine + 24 ATP + Isohexadecanoyllipoteichoic acid (n=24), linked, unsubstituted -> 24 AMP + 24 Water + Isohexadecanoyllipoteichoic acid (n=24), linked, D-alanine substituted + 24 Diphosphate  (cytosol)
   Genes: IEG_RS10420 or IEG_RS17420
   MetaNetX MNXR28781

67. myristoyl-lipoteichoic acid synthesis (n=24), linked, N-acetylglucosamine substituted (TECA5S140), EC 2.7.8.-
   Myristoyllipoteichoic acid (n=24), linked, unsubstituted + 24 UDP-N-acetyl-alpha-D-glucosamine(2-) <-> 24 proton + Myristoyllipoteichoic acid (n=24), linked, N-acetyl-D-glucosamine + 24 UDP  (cytosol)
   Genes: IEG_RS24175
   MetaNetX MNXR67455

68. palmitoyl-lipoteichoic acid synthesis (n=24), linked, N-acetylglucosamine substituted (TECA5S160), EC 2.7.8.-
   Palmitoyllipoteichoic acid (n=24), linked, unsubstituted + 24 UDP-N-acetyl-alpha-D-glucosamine(2-) <-> 24 proton + Palmitoyllipoteichoic acid (n=24), linked, N-acetyl-D-glucosamine + 24 UDP  (cytosol)
   Genes: IEG_RS24175
   MetaNetX MNXR67454

69. anteisopentadecanoyl-lipoteichoic acid synthesis (n=24), linked, N-acetylglucosamine substituted (TECA5SAI15), EC 2.7.8.-
   Anteisopentadecanoyllipoteichoic acid (n=24), linked, unsubstituted + 24 UDP-N-acetyl-alpha-D-glucosamine(2-) <-> Anteisopentadecanoyllipoteichoic acid (n=24), linked, N-acetyl-D-glucosamine + 24 proton + 24 UDP  (cytosol)
   Genes: IEG_RS24175
   MetaNetX MNXR67461

70. isotetradecanoyl-lipoteichoic acid synthesis (n=24), linked, N-acetylglucosamine substituted (TECA5SI14), EC 2.7.8.-
   Isotetradecanoyllipoteichoic acid (n=24), linked, unsubstituted + 24 UDP-N-acetyl-alpha-D-glucosamine(2-) <-> 24 proton + Isotetradecanoyllipoteichoic acid (n=24), linked, N-acetyl-D-glucosamine + 24 UDP  (cytosol)
   Genes: IEG_RS24175
   MetaNetX MNXR67459

71. isopentadecanoyl-lipoteichoic acid synthesis (n=24), linked, N-acetylglucosamine substituted (TECA5SI15), EC 2.7.8.-
   Isopentadecanoyllipoteichoic acid (n=24), linked, unsubstituted + 24 UDP-N-acetyl-alpha-D-glucosamine(2-) <-> 24 proton + Isopentadecanoyllipoteichoic acid (n=24), linked, N-acetyl-D-glucosamine + 24 UDP  (cytosol)
   Genes: IEG_RS24175
   MetaNetX MNXR67460

72. isohexadecanoyl-lipoteichoic acid synthesis (n=24), linked, N-acetylglucosamine substituted (TECA5SI16), EC 2.7.8.-
   Isohexadecanoyllipoteichoic acid (n=24), linked, unsubstituted + 24 UDP-N-acetyl-alpha-D-glucosamine(2-) <-> 24 proton + Isohexadecanoyllipoteichoic acid (n=24), linked, N-acetyl-D-glucosamine + 24 UDP  (cytosol)
   Genes: IEG_RS24175
   MetaNetX MNXR67462

73. UDP-N-acetylenolpyruvoylglucosamine reductase (UAPGR), EC 1.1.1.158
   proton + Nicotinamide adenine dinucleotide phosphate - reduced + UDP-N-acetyl-3-O-(1-carboxyvinyl)-D-glucosamine -> Nicotinamide adenine dinucleotide phosphate + UDP-N-acetylmuramate  (cytosol)
   Genes: IEG_RS16085 or WP_000946323.1 or IEG_RS23595 or IEG_RS05295 or WP_000437021.1
   MetaNetX MNXR55988

74. UDP-N-acetylmuramoyl-L-alanine synthetase (UAMAS), EC 6.3.2.8
   L-alanine + ATP + UDP-N-acetylmuramate -> ADP + proton + hydrogenphosphate + UDP-N-acetylmuramoyl-L-alanine  (cytosol)
   Genes: IEG_RS01390 or WP_000012496.1
   MetaNetX MNXR55986

75. UDP-N-acetylmuramoyl-L-alanyl-D-glutamate synthetase (UAMAGS), EC 6.3.2.9
   ATP + D-Glutamate + UDP-N-acetylmuramoyl-L-alanine -> ADP + proton + hydrogenphosphate + UDP-N-acetylmuramoyl-L-alanyl-D-glutamate  (cytosol)
   Genes: WP_000860116.1 or IEG_RS05280
   MetaNetX MNXR5205

76. UDP-N-acetylmuramoyl-L-alanyl-D-glutamate:L-lysine ligase (AMAGLL)
   ATP + L-lysine + UDP-N-acetylmuramoyl-L-alanyl-D-glutamate <-> ADP + proton + hydrogenphosphate + UDP-N-acetylmuramoyl-L-alanyl-alpha-D-glutamyl-L-lysine  (cytosol)
   Genes: IEG_RS03475 or WP_000366585.1 or WP_000642751.1

77. UDP-N-acetylmuramoyl-L-alanyl-D-glutamyl-meso-2,6-diaminopimelate synthetase (UAAGDS), EC 6.3.2.13
   meso-2,6-Diaminoheptanedioate + ATP + UDP-N-acetylmuramoyl-L-alanyl-D-glutamate -> ADP + proton + hydrogenphosphate + UDP-N-acetylmuramoyl-L-alanyl-D-gamma-glutamyl-meso-2,6-diaminopimelate  (cytosol)
   Genes: IEG_RS05270
   MetaNetX MNXR5186

78. UDP-N-acetylmuramoyl-L-alanyl-D-glutamyl-meso-2,6-diaminopimeloyl-D-alanyl-D-alanine synthetase (UGMDDS), EC 6.3.2.15
   D-Alanyl-D-alanine + ATP + UDP-N-acetylmuramoyl-L-alanyl-D-gamma-glutamyl-meso-2,6-diaminopimelate -> ADP + proton + hydrogenphosphate + UDP-N-acetylmuramoyl-L-alanyl-D-glutamyl-meso-2,6-diaminopimeloyl-D-alanyl-D-alanine  (cytosol)
   MetaNetX MNXR5251

79. Undecaprenyl diphosphate synthase (UDCPDPS), EC 2.5.1.31
   Farnesyl diphosphate + 8 Isopentenyl diphosphate -> 8 Diphosphate + Undecaprenyl diphosphate  (cytosol)
   Genes: IEG_RS05720
   MetaNetX MNXR55990

80. URFGTT, EC 2.1.1.-
   2-Octaprenyl-6-methoxy-1,4-benzoquinone + S-Adenosyl-L-methionine -> 2-Octaprenyl-3-methyl-6-methoxy-1,4-benzoquinone + S-Adenosyl-L-homocysteine + proton  (cytosol)
   Genes: 1053190.3.2815_13.peg or 1053190.3.3333_13.peg
   MetaNetX MNXR56039

Genes: IEG_RS24175, WP_000960330.1, IEG_RS19755, IEG_RS17420, IEG_RS10420, IEG_RS17405, IEG_RS26065, IEG_RS17410, IEG_RS26070, IEG_RS17415, WP_000807310.1, WP_000807320.1, IEG_RS03475, WP_000366585.1, WP_000642751.1, WP_000893060.1, IEG_RS05275, WP_000625682.1, IEG_RS22680, 1053190.3.39_5_4.peg, IEG_RS06315, WP_000610873.1, WP_000258974.1, IEG_RS05570, IEG_RS06810, IEG_RS21835, IEG_RS16980, IEG_RS25050, IEG_RS16505, IEG_RS18860, IEG_RS28635, 1053190.3.5451_3.peg, IEG_RS25275, WP_000730997.1, WP_000869398.1, IEG_RS26395, IEG_RS18155, WP_001226089.1, IEG_RS16315, IEG_RS16320, IEG_RS05270, WP_021728036.1, WP_000047556.1, WP_000724777.1, IEG_RS03540, IEG_RS05290, IEG_RS06100, WP_000860116.1, IEG_RS05280, IEG_RS01390, WP_000012496.1, IEG_RS16085, WP_000946323.1, IEG_RS23595, IEG_RS05295, WP_000437021.1, IEG_RS26805, WP_000796256.1, IEG_RS20870, IEG_RS11125, WP_001279960.1, WP_001110118.1, IEG_RS17345, IEG_RS05720, 1053190.3.2815_13.peg, 1053190.3.3333_13.peg